One subsystem of KBase model GCF_000833575.1, a genome-scale metabolic model of Corynebacterium singulare: 71 reactions and 9 genes.
The model file names no subsystems; reactions are grouped by the subsystem or pathway that their identifiers have in BiGG, VMH, KEGG or MetaCyc, so a group may be only a fragment of its pathway.

1. Lysophospholipase L1 (2-acylglycerophosphoethanolamine, n-C16:1) (periplasm), EC 3.1.1.5
   H2O + 1-Acyl-sn-glycero-3-phosphoethanolamine hexadec-9-enoyl <-> H+ + Glycerophosphoethanolamine + hexadecenoate  (cytosol)
   Genes: CSING_RS08210

2. Lysophospholipase L2 (2-acylglycerophosphoethanolamine, n-C12:0), EC 3.1.1.5
   H2O + 2-Acyl-sn-glycero-3-phosphoethanolamine dodecanoyl <-> H+ + Glycerophosphoethanolamine + ddca  (cytosol)
   Genes: CSING_RS08210

3. Lysophospholipase L1 (2-acylglycerophosphoethanolamine, n-C18:1) (periplasm), EC 3.1.1.5
   H2O + L-2-Lysophosphatidylethanolamine <-> H+ + Glycerophosphoethanolamine + octadecenoate  (cytosol)
   Genes: CSING_RS08210

4. Lysophospholipase L2 (2-acylglycerophosphoethanolamine, n-C16:0), EC 3.1.1.5
   H2O + 2-Acyl-sn-glycero-3-phosphoethanolamine (n-C16:0) <-> H+ + Palmitate + Glycerophosphoethanolamine  (cytosol)
   Genes: CSING_RS08210

5. Lysophospholipase L1 (2-acylglycerophosphotidate, n-C16:0) (periplasm), EC 3.1.1.5
   H2O + 1-hexadecanoyl-sn-glycerol 3-phosphate <-> 2 H+ + Glycerol-3-phosphate + Palmitate  (cytosol)
   Genes: CSING_RS08210

6. Lysophospholipase L2 (2-acylglycerophosphotidate, n-C12:0), EC 3.1.1.5
   H2O + 2-dodecanoyl-sn-glycerol 3-phosphate <-> 2 H+ + Glycerol-3-phosphate + ddca  (cytosol)
   Genes: CSING_RS08210

7. Lysophospholipase L1 (2-acylglycerophosphotidate, n-C12:0) (periplasm), EC 3.1.1.5
   H2O + 1-dodecanoyl-sn-glycerol 3-phosphate <-> H+ + Glycerol-3-phosphate + ddca  (cytosol)
   Genes: CSING_RS08210

8. Lysophospholipase L2 (2-acylglycerophosphotidate, n-C18:1), EC 3.1.1.5
   H2O + 2-octadec-11-enoyl-sn-glycerol 3-phosphate <-> 2 H+ + Glycerol-3-phosphate + octadecenoate  (cytosol)
   Genes: CSING_RS08210

9. Lysophospholipase L1 (2-acylglycerophosphotidate, n-C18:1) (periplasm), EC 3.1.1.5
   H2O + 1-octadec-11-enoyl-sn-glycerol 3-phosphate <-> 2 H+ + Glycerol-3-phosphate + octadecenoate  (cytosol)
   Genes: CSING_RS08210

10. sn-Glycerol-3-phosphate:NADP+ 2-oxidoreductase, EC 1.1.1.94
   NADP + Glycerol-3-phosphate <-> NADPH + H+ + Glycerone-phosphate  (cytosol)
   Genes: CSING_RS06250
   KEGG R00844

11. sn-Glycerol-3-phosphate:NAD+ 2-oxidoreductase, EC 1.1.1.8, 1.1.1.94
   NAD + Glycerol-3-phosphate <-> NADH + H+ + Glycerone-phosphate  (cytosol)
   Genes: CSING_RS06250
   KEGG R00842

12. Phosphatidylglycerol synthase (n-C16:0), EC 2.7.8.5
   Glycerol-3-phosphate + CDP-1,2-dihexadecanoylglycerol <-> CMP + Phosphatidylglycerophosphate dihexadecanoyl  (cytosol)
   Genes: CSING_RS07605 and CSING_RS08035

13. Phosphatidylglycerol synthase (n-C18:1), EC 2.7.8.5
   Glycerol-3-phosphate + CDP-1,2-dioctadec-11-enoylglycerol <-> CMP + Phosphatidylglycerophosphate dioctadec-11-enoyl  (cytosol)
   Genes: CSING_RS07605 and CSING_RS08035

14. Lysophospholipase L2 (2-acylglycerophosphotidate, n-C18:0), EC 3.1.1.5
   H2O + 2-octadecanoyl-sn-glycerol 3-phosphate <-> 2 H+ + Glycerol-3-phosphate + ocdca  (cytosol)
   Genes: CSING_RS08210

15. Lysophospholipase L1 (2-acylglycerophosphotidate, n-C18:0) (periplasm), EC 3.1.1.5
   H2O + 1-octadecanoyl-sn-glycerol 3-phosphate <-> H+ + Glycerol-3-phosphate + ocdca  (cytosol)
   Genes: CSING_RS08210

16. Lysophospholipase L2 (2-acylglycerophosphotidate, n-C16:1), EC 3.1.1.5
   H2O + 2-hexadec-9-enoyl-sn-glycerol 3-phosphate <-> 2 H+ + Glycerol-3-phosphate + hexadecenoate  (cytosol)
   Genes: CSING_RS08210

17. Phosphatidylglycerol synthase (n-C18:0), EC 2.7.8.5
   Glycerol-3-phosphate + CDP-1,2-dioctadecanoylglycerol <-> CMP + Phosphatidylglycerophosphate dioctadecanoyl  (cytosol)
   Genes: CSING_RS07605 and CSING_RS08035

18. phosphatidylglycerol phosphate phosphatase (n-C18:0), EC 3.1.3.27
   H2O + Phosphatidylglycerophosphate dioctadecanoyl -> Phosphate + H+ + Phosphatidylglycerol dioctadecanoyl  (cytosol)

19. Lysophospholipase L2 (2-acylglycerophosphotidate, n-C16:0), EC 3.1.1.5
   H2O + 2-hexadecanoyl-sn-glycerol 3-phosphate <-> 2 H+ + Glycerol-3-phosphate + Palmitate  (cytosol)
   Genes: CSING_RS08210

20. Phosphatidylglycerol synthase (n-C14:1), EC 2.7.8.5
   Glycerol-3-phosphate + CDP-1,2-ditetradec-7-enoylglycerol <-> CMP + Phosphatidylglycerophosphate ditetradec-7-enoyl  (cytosol)
   Genes: CSING_RS07605 and CSING_RS08035

21. Lysophospholipase L2 (2-acylglycerophosphotidate, n-C14:0), EC 3.1.1.5
   H2O + 2-tetradecanoyl-sn-glycerol 3-phosphate <-> 2 H+ + Glycerol-3-phosphate + Myristic acid  (cytosol)
   Genes: CSING_RS08210

22. Phosphatidylglycerol synthase (n-C14:0), EC 2.7.8.5
   Glycerol-3-phosphate + CDP-1,2-ditetradecanoylglycerol <-> CMP + Phosphatidylglycerophosphate ditetradecanoyl  (cytosol)
   Genes: CSING_RS07605 and CSING_RS08035

23. Lysophospholipase L1 (2-acylglycerophosphotidate, n-C16:1) (periplasm), EC 3.1.1.5
   H2O + 1-hexadec-9-enoyl-sn-glycerol 3-phosphate <-> 2 H+ + Glycerol-3-phosphate + hexadecenoate  (cytosol)
   Genes: CSING_RS08210

24. Lysophospholipase L1 (2-acylglycerophosphotidate, n-C14:0) (periplasm), EC 3.1.1.5
   H2O + 1-tetradecanoyl-sn-glycerol 3-phosphate <-> H+ + Glycerol-3-phosphate + Myristic acid  (cytosol)
   Genes: CSING_RS08210

25. Phosphatidylglycerol synthase (n-C12:0), EC 2.7.8.5
   Glycerol-3-phosphate + CDP-1,2-didodecanoylglycerol <-> CMP + Phosphatidylglycerophosphate didodecanoyl  (cytosol)
   Genes: CSING_RS07605 and CSING_RS08035

26. Phosphatidylglycerol synthase (n-C16:1), EC 2.7.8.5
   Glycerol-3-phosphate + CDP-1,2-dihexadec-9-enoylglycerol <-> CMP + Phosphatidylglycerophosphate dihexadec-9-enoyl  (cytosol)
   Genes: CSING_RS07605 and CSING_RS08035

27. Lysophospholipase L2 (2-acylglycerophosphoethanolamine, n-C14:0), EC 3.1.1.5
   H2O + 2-Acyl-sn-glycero-3-phosphoethanolamine tetradecanoyl <-> H+ + Glycerophosphoethanolamine + Myristic acid  (cytosol)
   Genes: CSING_RS08210

28. Lysophospholipase L2 (2-acylglycerophosphoethanolamine, n-C18:1), EC 3.1.1.5
   H2O + 2-Acyl-sn-glycero-3-phosphoethanolamine octadec-11-enoyl <-> H+ + Glycerophosphoethanolamine + octadecenoate  (cytosol)
   Genes: CSING_RS08210

29. Lysophospholipase L2 (2-acylglycerophosphoethanolamine, n-C18:0), EC 3.1.1.5
   H2O + 2-Acyl-sn-glycero-3-phosphoethanolamine (n-C18:0) <-> H+ + Glycerophosphoethanolamine + ocdca  (cytosol)
   Genes: CSING_RS08210

30. Lysophospholipase L1 (2-acylglycerophosphoethanolamine, n-C14:0) (periplasm), EC 3.1.1.5
   H2O + 1-Acyl-sn-glycero-3-phosphoethanolamine tetradecanoyl <-> H+ + Glycerophosphoethanolamine + Myristic acid  (cytosol)
   Genes: CSING_RS08210

31. Lysophospholipase L1 (2-acylglycerophosphoethanolamine, n-C12:0) (periplasm), EC 3.1.1.5
   H2O + 1-Acyl-sn-glycero-3-phosphoethanolamine dodecanoyl <-> H+ + Glycerophosphoethanolamine + ddca  (cytosol)
   Genes: CSING_RS08210

32. sn-Glycero-3-phosphoethanolamine glycerophosphohydrolase, EC 3.1.4.2, 3.1.4.46
   H2O + Glycerophosphoethanolamine -> H+ + Glycerol-3-phosphate + Aminoethanol  (cytosol)
   Genes: CSING_RS06895 and CSING_RS12245
   KEGG R01470

33. Lysophospholipase L1 (2-acylglycerophosphoethanolamine, n-C16:0) (periplasm), EC 3.1.1.5
   H2O + 1-Acyl-sn-glycero-3-phosphoethanolamine hexadecanoyl <-> H+ + Palmitate + Glycerophosphoethanolamine  (cytosol)
   Genes: CSING_RS08210

34. Lysophospholipase L1 (2-acylglycerophosphoglycerol, n-C16:0) (periplasm), EC 3.1.1.5
   H2O + 1-Acyl-sn-glycero-3-phosphoglycerol hexadecanoyl <-> H+ + Palmitate + Glycerophosphoglycerol  (cytosol)
   Genes: CSING_RS08210

35. Lysophospholipase L2 (2-acylglycerophosphoglycerol, n-C16:0), EC 3.1.1.5
   H2O + 2-Acyl-sn-glycero-3-phosphoglycerol hexadecanoyl <-> H+ + Palmitate + Glycerophosphoglycerol  (cytosol)
   Genes: CSING_RS08210

36. Glycerophosphodiester phosphodiesterase (Glycerophosphoglycerol), EC 3.1.4.46
   H2O + Glycerophosphoglycerol -> H+ + Glycerol-3-phosphate + Glycerol  (cytosol)
   Genes: CSING_RS12245 and CSING_RS06895

37. Lysophospholipase L1 (2-acylglycerophosphoglycerol, n-C16:1) (periplasm), EC 3.1.1.5
   H2O + 1-Acyl-sn-glycero-3-phosphoglycerol hexadec-9-enoyl <-> H+ + Glycerophosphoglycerol + hexadecenoate  (cytosol)
   Genes: CSING_RS08210

38. Lysophospholipase L2 (2-acylglycerophosphoglycerol, n-C12:0), EC 3.1.1.5
   H2O + 2-Acyl-sn-glycero-3-phosphoglycerol dodecanoyl <-> H+ + ddca + Glycerophosphoglycerol  (cytosol)
   Genes: CSING_RS08210

39. Lysophospholipase L1 (2-acylglycerophosphoglycerol, n-C12:0) (periplasm), EC 3.1.1.5
   H2O + 1-Acyl-sn-glycero-3-phosphoglycerol dodecanoyl <-> H+ + ddca + Glycerophosphoglycerol  (cytosol)
   Genes: CSING_RS08210

40. Lysophospholipase L1 (2-acylglycerophosphoglycerol, n-C18:0) (periplasm), EC 3.1.1.5
   H2O + 1-Acyl-sn-glycero-3-phosphoglycerol octadecanoyl <-> H+ + ocdca + Glycerophosphoglycerol  (cytosol)
   Genes: CSING_RS08210

41. Lysophospholipase L2 (2-acylglycerophosphoglycerol, n-C18:0), EC 3.1.1.5
   H2O + 2-Acyl-sn-glycero-3-phosphoglycerol octadecanoyl <-> H+ + ocdca + Glycerophosphoglycerol  (cytosol)
   Genes: CSING_RS08210

42. Lysophospholipase L1 (2-acylglycerophosphoglycerol, n-C14:1) (periplasm), EC 3.1.1.5
   H2O + 1-Acyl-sn-glycero-3-phosphoglycerol tetradec-7-enoyl <-> H+ + Glycerophosphoglycerol + tetradecenoate  (cytosol)
   Genes: CSING_RS08210

43. Lysophospholipase L2 (2-acylglycerophosphoglycerol, n-C14:0), EC 3.1.1.5
   H2O + 2-Acyl-sn-glycero-3-phosphoglycerol tetradecanoyl <-> H+ + Glycerophosphoglycerol + Myristic acid  (cytosol)
   Genes: CSING_RS08210

44. Lysophospholipase L2 (2-acylglycerophosphoglycerol, n-C18:1), EC 3.1.1.5
   H2O + 2-Acyl-sn-glycero-3-phosphoglycerol octadec-11-enoyl <-> H+ + Glycerophosphoglycerol + octadecenoate  (cytosol)
   Genes: CSING_RS08210

45. Lysophospholipase L1 (2-acylglycerophosphoglycerol, n-C14:0) (periplasm), EC 3.1.1.5
   H2O + 1-Acyl-sn-glycero-3-phosphoglycerol tetradecanoyl <-> H+ + Glycerophosphoglycerol + Myristic acid  (cytosol)
   Genes: CSING_RS08210

46. Lysophospholipase L1 (2-acylglycerophosphoglycerol, n-C18:1) (periplasm), EC 3.1.1.5
   H2O + 1-Acyl-sn-glycero-3-phosphoglycerol octadec-11-enoyl <-> H+ + Glycerophosphoglycerol + octadecenoate  (cytosol)
   Genes: CSING_RS08210

47. Lysophospholipase L2 (2-acylglycerophosphoglycerol, n-C16:1), EC 3.1.1.5
   H2O + 2-Acyl-sn-glycero-3-phosphoglycerol hexadec-9-enoyl <-> H+ + Glycerophosphoglycerol + hexadecenoate  (cytosol)
   Genes: CSING_RS08210

48. Lysophospholipase L2 (2-acylglycerophosphoethanolamine, n-C16:1), EC 3.1.1.5
   H2O + 2-Acyl-sn-glycero-3-phosphoethanolamine hexadec-9-enoyl <-> H+ + Glycerophosphoethanolamine + hexadecenoate  (cytosol)
   Genes: CSING_RS08210

49. Lysophospholipase L1 (2-acylglycerophosphoethanolamine, n-C14:1) (periplasm), EC 3.1.1.5
   H2O + 1-Acyl-sn-glycero-3-phosphoethanolamine tetradec-7-enoyl <-> H+ + Glycerophosphoethanolamine + tetradecenoate  (cytosol)
   Genes: CSING_RS08210

50. 1-tetradecanoyl-sn-glycerol 3-phosphate O-acyltransferase (n-C14:0), EC 2.3.1.51
   H+ + Myristoyl-ACP + 1-tetradecanoyl-sn-glycerol 3-phosphate -> ACP + 1,2-ditetradecanoyl-sn-glycerol 3-phosphate  (cytosol)
   Genes: CSING_RS08970 and CSING_RS12190

51. 1-octadecanoyl-sn-glycerol 3-phosphate O-acyltransferase (n-C18:0), EC 2.3.1.51
   2 H+ + Octadecanoyl-ACP + 1-octadecanoyl-sn-glycerol 3-phosphate <-> ACP + 1,2-dioctadecanoyl-sn-glycerol 3-phosphate  (cytosol)
   Genes: CSING_RS08970 and CSING_RS12190

52. CDP-diacylglycerol synthetase (n-C18:0), EC 2.7.7.41
   CTP + 1,2-dioctadecanoyl-sn-glycerol 3-phosphate <-> PPi + H+ + CDP-1,2-dioctadecanoylglycerol  (cytosol)
   Genes: CSING_RS08280

53. Phosphatidylserine syntase (n-C18:0), EC 2.7.8.8
   L-Serine + CDP-1,2-dioctadecanoylglycerol -> CMP + 2 H+ + phosphatidylserine dioctadecanoyl  (cytosol)

54. Phosphatidylserine decarboxylase (n-C18:0), EC 4.1.1.65
   2 H+ + phosphatidylserine dioctadecanoyl -> CO2 + phosphatidylethanolamine dioctadecanoyl  (cytosol)

55. CDP-diacylglycerol synthetase (n-C14:0), EC 2.7.7.41
   CTP + 1,2-ditetradecanoyl-sn-glycerol 3-phosphate <-> PPi + H+ + CDP-1,2-ditetradecanoylglycerol  (cytosol)
   Genes: CSING_RS08280

56. 1-tetradecanoyl-sn-glycerol 3-phosphate O-acyltransferase (n-C12:0), EC 2.3.1.51
   H+ + Dodecanoyl-ACP + 1-dodecanoyl-sn-glycerol 3-phosphate -> ACP + 1,2-didodecanoyl-sn-glycerol 3-phosphate  (cytosol)
   Genes: CSING_RS08970 and CSING_RS12190

57. CDP-diacylglycerol synthetase (n-C12:0), EC 2.7.7.41
   CTP + 1,2-didodecanoyl-sn-glycerol 3-phosphate <-> PPi + H+ + CDP-1,2-didodecanoylglycerol  (cytosol)
   Genes: CSING_RS08280

58. sn-Glycero-3-phosphocholine glycerophosphohydrolase, EC 3.1.4.2, 3.1.4.46
   H2O + Glycerophosphocholine -> H+ + Glycerol-3-phosphate + Choline  (cytosol)
   Genes: CSING_RS12245 and CSING_RS06895
   KEGG R01030

59. 1-hexadecanoyl-sn-glycerol 3-phosphate O-acyltransferase (n-C16:0), EC 2.3.1.51
   H+ + Palmitoyl-ACP + 1-hexadecanoyl-sn-glycerol 3-phosphate -> ACP + 1,2-dihexadecanoyl-sn-glycerol 3-phosphate  (cytosol)
   Genes: CSING_RS08970 and CSING_RS12190

60. CDP-diacylglycerol synthetase (n-C16:0), EC 2.7.7.41
   CTP + 1,2-dihexadecanoyl-sn-glycerol 3-phosphate <-> PPi + H+ + CDP-1,2-dihexadecanoylglycerol  (cytosol)
   Genes: CSING_RS08280

61. Lysophospholipase L1 (2-acylglycerophosphotidate, n-C14:1) (periplasm), EC 3.1.1.5
   H2O + 1-tetradec-7-enoyl-sn-glycerol 3-phosphate -> 2 H+ + Glycerol-3-phosphate + tetradecenoate  (cytosol)
   Genes: CSING_RS08210

62. 1-tetradec-7-enoyl-sn-glycerol 3-phosphate O-acyltransferase (n-C14:1), EC 2.3.1.51
   H+ + Tetradecenoyl-ACP + 1-tetradec-7-enoyl-sn-glycerol 3-phosphate -> ACP + 1,2-ditetradec-7-enoyl-sn-glycerol 3-phosphate  (cytosol)
   Genes: CSING_RS08970 and CSING_RS12190

63. CDP-diacylglycerol synthetase (n-C14:1), EC 2.7.7.41
   CTP + 1,2-ditetradec-7-enoyl-sn-glycerol 3-phosphate <-> PPi + H+ + CDP-1,2-ditetradec-7-enoylglycerol  (cytosol)
   Genes: CSING_RS08280

64. Lysophospholipase L2 (2-acylglycerophosphoglycerol, n-C14:1), EC 3.1.1.5
   H2O + 2-Acyl-sn-glycero-3-phosphoglycerol tetradec-7-enoyl -> H+ + Glycerophosphoglycerol + tetradecenoate  (cytosol)
   Genes: CSING_RS08210

65. 1-octadec-7-enoyl-sn-glycerol 3-phosphate O-acyltransferase (n-C18:1), EC 2.3.1.51
   H+ + Octadecenoyl-ACP + 1-octadec-11-enoyl-sn-glycerol 3-phosphate -> ACP + 1,2-dioctadec-11-enoyl-sn-glycerol 3-phosphate  (cytosol)
   Genes: CSING_RS08970 and CSING_RS12190

66. CDP-diacylglycerol synthetase (n-C18:1), EC 2.7.7.41
   CTP + 1,2-dioctadec-11-enoyl-sn-glycerol 3-phosphate <-> PPi + H+ + CDP-1,2-dioctadec-11-enoylglycerol  (cytosol)
   Genes: CSING_RS08280

67. Lysophospholipase L2 (2-acylglycerophosphoethanolamine, n-C14:1), EC 3.1.1.5
   H2O + 2-Acyl-sn-glycero-3-phosphoethanolamine tetradec-7-enoyl -> H+ + Glycerophosphoethanolamine + tetradecenoate  (cytosol)
   Genes: CSING_RS08210

68. 1-hexadec-7-enoyl-sn-glycerol 3-phosphate O-acyltransferase (n-C16:1), EC 2.3.1.51
   H+ + Hexadecenoyl-ACP + 1-hexadec-9-enoyl-sn-glycerol 3-phosphate -> ACP + 1,2-dihexadec-9-enoyl-sn-glycerol 3-phosphate  (cytosol)
   Genes: CSING_RS08970 and CSING_RS12190

69. CDP-diacylglycerol synthetase (n-C16:1), EC 2.7.7.41
   CTP + 1,2-dihexadec-9-enoyl-sn-glycerol 3-phosphate <-> PPi + H+ + CDP-1,2-dihexadec-9-enoylglycerol  (cytosol)
   Genes: CSING_RS08280

70. Lysophospholipase L1 (2-acylglycerophosphoethanolamine, n-C18:0) (periplasm), EC 3.1.1.5
   H2O + H+ + L-2-Lysophosphatidylethanolamine -> Glycerophosphoethanolamine + ocdca  (cytosol)
   Genes: CSING_RS08210

71. Lysophospholipase L2 (2-acylglycerophosphotidate, n-C14:1), EC 3.1.1.5
   H2O + 2-tetradec-7-enoyl-sn-glycerol 3-phosphate -> 2 H+ + Glycerol-3-phosphate + tetradecenoate  (cytosol)
   Genes: CSING_RS08210

Subsystem: Glycerophospholipid metabolism